One subsystem of BR_RA (itsamit/BovineGut), a genome-scale metabolic model of an organism or community that the file does not name: 8 reactions and 6 genes.
The model file names no subsystems; reactions are grouped by the subsystem or pathway that their identifiers have in BiGG, VMH, KEGG or MetaCyc, so a group may be only a fragment of its pathway.

1. Palmitoyl-CoA:retinol O-acyltransferase, EC 2.3.1.76
   Palmitoyl-CoA + Retinol <-> Retinol palmitate + CoA  (c0br)
   Genes: fig|6666666.1104739.peg.158

2. Acyl-CoA:retinol O-acyltransferase, EC 2.3.1.76
   Retinol + Acyl-CoA <-> Retinyl ester + CoA + H+  (c0br)
   Genes: fig|6666666.1104739.peg.158

3. Retinol:NAD+ oxidoreductase, EC 1.1.1.1, 1.1.1.105
   NAD + Retinol <-> Retinal + NADH + H+  (c0br)
   Genes: fig|6666666.1104739.peg.953

4. Palmitoyl-CoA:retinol O-acyltransferase, EC 2.3.1.76
   11-cis-Retinol + Palmitoyl-CoA <-> 11-cis-Retinyl palmitate + CoA  (c0br)
   Genes: fig|6666666.1104739.peg.158

5. Palmitoyl-CoA:retinol O-acyltransferase, EC 2.3.1.76
   Palmitoyl-CoA + Retinol <-> Retinol palmitate + CoA  (c0ra)
   Genes: fig|6666666.1104744.peg.299

6. Acyl-CoA:retinol O-acyltransferase, EC 2.3.1.76
   Retinol + Acyl-CoA <-> Retinyl ester + CoA + H+  (c0ra)
   Genes: fig|6666666.1104744.peg.299

7. Retinol:NAD+ oxidoreductase, EC 1.1.1.1, 1.1.1.105
   NAD + Retinol <-> Retinal + NADH + H+  (c0ra)
   Genes: fig|6666666.1104744.peg.3371 or fig|6666666.1104744.peg.3437 or fig|6666666.1104744.peg.3680

8. Palmitoyl-CoA:retinol O-acyltransferase, EC 2.3.1.76
   11-cis-Retinol + Palmitoyl-CoA <-> 11-cis-Retinyl palmitate + CoA  (c0ra)
   Genes: fig|6666666.1104744.peg.299

Subsystem: Retinol metabolism